One subsystem of Lactobacillus plantarum strain SNU.Lp177 (Tjmoutinho/Lactobacillus), a genome-scale metabolic model of Lactiplantibacillus plantarum: 4 reactions and 3 genes.
The model file names no subsystems; reactions are grouped by the subsystem or pathway that their identifiers have in BiGG, VMH, KEGG or MetaCyc, so a group may be only a fragment of its pathway.

1. rxn04779, EC 3.5.4.-
   H2O + H+ + Cyromazine <=> NH3 + N-Cyclopropylammeline  (cytosol)
   Genes: 1590_._151_._peg_._565

2. rxn04780, EC 3.5.4.-
   H2O + H+ + N-Cyclopropylammeline <=> NH3 + N-Cyclopropylammelide  (cytosol)
   Genes: 1590_._151_._peg_._565

3. rxn04781, EC 3.5.4.-
   H2O + H+ + N-Cyclopropylammelide <=> Cyanuric acid + Cyclopropylamine  (cytosol)
   Genes: 1590_._151_._peg_._565

4. biuret amidohydrolase, EC 3.5.1.84
   H2O + Biuret <=> NH3 + Allophanate  (cytosol)
   Genes: 1590_._151_._peg_._2116 or 1590_._151_._peg_._547

Genes: 1590_._151_._peg_._565, 1590_._151_._peg_._2116, 1590_._151_._peg_._547

Subsystem: Atrazine degradation